SRR9206439.asm1 (Gibbons-Lab/2021_microbiome_course_data): Transport, solvent extrusion
Organism: an organism or community that the file does not name
14 reactions and 8 genes.
The model file names no subsystems; reactions are grouped by the subsystem or pathway that their identifiers have in BiGG, VMH, KEGG or MetaCyc, so a group may be only a fragment of its pathway.

1. Ampicilin  transport out via proton antiport TtgABC system  cytoplasmexternal (APCt5)
   Ampicillin [cytosol] + H+ [periplasm] => Ampicillin [extracellular space] + H+ [cytosol]
   Genes: k141_33_8 or (k141_100_76 and k141_24_23 and k141_24_24)

2. Ampicilin  transport out via proton antiport TtgABC system  periplasmexternal (APCt6)
   Ampicillin [periplasm] + H+ [periplasm] => Ampicillin [extracellular space] + H+ [cytosol]
   Genes: k141_33_8 or (k141_100_76 and k141_24_23 and k141_24_24)

3. Chloramphenicol extrusion (CMt2ex)
   Chloramphenicol [cytosol] + H+ [periplasm] => Chloramphenicol [extracellular space] + H+ [cytosol]
   Genes: k141_33_8 or (k141_100_76 and k141_24_23 and k141_24_24)

4. Formaldehyde extrusion pump (FALDep)
   Formaldehyde [cytosol] + H+ [periplasm] => Formaldehyde [extracellular space] + H+ [cytosol]
   Genes: k141_31_130 and k141_31_131 and k141_31_132

5. Formaldehyde extrusion  pp (FALDtpp2)
   Formaldehyde [cytosol] + H+ [periplasm] => Formaldehyde [periplasm] + H+ [cytosol]
   Genes: k141_59_28

6. Indole transport out via proton antiport  cytosolexternal (INDOLEt5)
   H+ [periplasm] + Indole [cytosol] => H+ [cytosol] + Indole [extracellular space]
   Genes: k141_33_8 or (k141_100_76 and k141_24_23 and k141_24_24)

7. Indole transport out via proton antiport  periplasmexternal (INDOLEt6)
   H+ [periplasm] + Indole [periplasm] => H+ [cytosol] + Indole [extracellular space]
   Genes: k141_33_8 or (k141_100_76 and k141_24_23 and k141_24_24)

8. M xylene  transport out via proton antiport  cytosolexternal (MXYLt5)
   H+ [periplasm] + M-Xylene [cytosol] => H+ [cytosol] + M-Xylene [extracellular space]
   Genes: k141_33_8 or (k141_100_76 and k141_24_23 and k141_24_24)

9. M xylene transport out via proton antiport  periplasmexternal (MXYLt6)
   H+ [periplasm] + M-Xylene [periplasm] => H+ [cytosol] + M-Xylene [extracellular space]
   Genes: k141_33_8 or (k141_100_76 and k141_24_23 and k141_24_24)

10. P xylene  transport out via proton antiport  cytosolexternal (PXYLt5)
   H+ [periplasm] + P-methyltoluene [cytosol] => H+ [cytosol] + P-methyltoluene [extracellular space]
   Genes: k141_33_8 or (k141_100_76 and k141_24_23 and k141_24_24)

11. P xylene transport out via proton antiport  periplasmexternal (PXYLt6)
   H+ [periplasm] + P-methyltoluene [periplasm] => H+ [cytosol] + P-methyltoluene [extracellular space]
   Genes: k141_33_8 or (k141_100_76 and k141_24_23 and k141_24_24)

12. Toluene  transport out via proton antiport  cytosolexternal (TOLt5)
   H+ [periplasm] + Toluene [cytosol] => H+ [cytosol] + Toluene [extracellular space]
   Genes: k141_33_8 or (k141_100_76 and k141_24_23 and k141_24_24)

13. Toluene transport out via proton antiport  periplasmexternal (TOLt6)
   H+ [periplasm] + Toluene [periplasm] => H+ [cytosol] + Toluene [extracellular space]
   Genes: k141_33_8 or (k141_100_76 and k141_24_23 and k141_24_24)

14. Tetracycline transport via TtgABC  system (TTRCYCt5)
   H+ [periplasm] + Tetracycline [cytosol] => H+ [cytosol] + Tetracycline [extracellular space]
   Genes: k141_33_8 or (k141_100_76 and k141_24_23 and k141_24_24)